Cardiolipin Biosynthesis CL(14:1(9Z)/16:0/18:0/18:3(9Z,12Z,15Z)) (SMP0097238, PW098261)

Organism: Drosophila melanogaster
Category: Metabolic

Description:
Cardiolipin (CL) is an important component of the inner mitochondrial membrane where it constitutes about 20% of the total lipid composition. It is essential for the optimal function of numerous enzymes that are involved in mitochondrial energy metabolism (Wikipedia). Cardiolipin biosynthesis occurs mainly in the mitochondria, but there also exists an alternative synthesis route for CDP-diacylglycerol that takes place in the endoplasmic reticulum. This second route may supplement this pathway. All membrane-localized enzymes are coloured dark green in the image. First, dihydroxyacetone phosphate (or glycerone phosphate) from glycolysis is used by the cytosolic enzyme glycerol-3-phosphate dehydrogenase [NAD(+)] to synthesize sn-glycerol 3-phosphate. Second, the mitochondrial outer membrane enzyme glycerol-3-phosphate acyltransferase esterifies an acyl-group to the sn-1 position of sn-glycerol 3-phosphate to form 1-acyl-sn-glycerol 3-phosphate (lysophosphatidic acid or LPA). Third, the enzyme 1-acyl-sn-glycerol-3-phosphate acyltransferase converts LPA into phosphatidic acid (PA or 1,2-diacyl-sn-glycerol 3-phosphate) by esterifying an acyl-group to the sn-2 position of the glycerol backbone. PA is then transferred to the inner mitochondrial membrane to continue cardiolipin synthesis. Fourth, magnesium-dependent phosphatidate cytidylyltransferase catalyzes the conversion of PA into CDP-diacylglycerol. Fifth, CDP-diacylglycerol--glycerol-3-phosphate 3-phosphatidyltransferase synthesizes phosphatidylglycerophosphate (PGP). Sixth, phosphatidylglycerophosphatase and protein-tyrosine phosphatase dephosphorylates PGP to form phosphatidylglycerol (PG). Last, cardiolipin synthase catalyzes the synthesis of cardiolipin by transferring a phosphatidyl group from a second CDP-diacylglycerol to PG. It requires a divalent metal cation cofactor.

Steps:
1. NADH + Dihydroxyacetone phosphate + Hydrogen Ion => NAD + Glycerol 3-phosphate; enzyme: Glycerol-3-phosphate dehydrogenase [NAD(+)], cytoplasmic (Gpdh)
2. Myristoleoyl-CoA + Glycerol 3-phosphate => Coenzyme A + LPA(14:1(9Z)/0:0); enzyme: BcDNA.GH07066 (mino)
3. Palmityl-CoA + LPA(14:1(9Z)/0:0) => Coenzyme A + PA(14:1(9Z)/16:0); enzyme: 1-acyl-sn-glycerol-3-phosphate acyltransferase (Agpat1)
4. Transport: PA(14:1(9Z)/16:0) [Mitochondrial Outer Membrane] => PA(14:1(9Z)/16:0) [Mitochondrial Inner Membrane]
5. Cytidine triphosphate + PA(14:1(9Z)/16:0) => Pyrophosphate + CDP-DG(14:1(9Z)/16:0); enzyme: Phosphatidate cytidylyltransferase (CdsA-RA); EC 2.7.7.41
6. CDP-DG(14:1(9Z)/16:0) + Glycerol 3-phosphate => Cytidine monophosphate + PGP(14:1(9Z)/16:0); enzyme: CDP-diacylglycerol--glycerol-3-phosphate 3-phosphatidyltransferase (PL D); EC 2.7.8.5
7. Water + PGP(14:1(9Z)/16:0) => PG(14:1(9Z)/16:0) + Phosphate; enzyme: Phosphatidylglycerophosphatase and protein-tyrosine phosphatase 1 (PTPMT1)
8. CDP-DG(18:0/18:3(9Z,12Z,15Z)) + PG(14:1(9Z)/16:0) => Cytidine monophosphate + CL(14:1(9Z)/16:0/18:0/18:3(9Z,12Z,15Z)); enzyme: Probable cardiolipin synthase (CMP-forming) (CLS)

Linked pathways:
Glycolysis via Dihydroxyacetone phosphate

Proteins:
Phosphatidate cytidylyltransferase (CdsA-RA, B6IDT4); BcDNA.GH07066 (mino, Q9Y137); 1-acyl-sn-glycerol-3-phosphate acyltransferase (Agpat1, Q9VYJ4); Glycerol-3-phosphate dehydrogenase [NAD(+)], cytoplasmic (Gpdh, Q9VML0); CDP-diacylglycerol--glycerol-3-phosphate 3-phosphatidyltransferase (PL D, Q9VE36); Phosphatidylglycerophosphatase and protein-tyrosine phosphatase 1 (PTPMT1, Q9VCI6); Probable cardiolipin synthase (CMP-forming) (CLS, Q9VBN4)

Metabolites:
CDP-DG(14:1(9Z)/16:0); CDP-DG(18:0/18:3(9Z,12Z,15Z)); CL(14:1(9Z)/16:0/18:0/18:3(9Z,12Z,15Z)); Coenzyme A; Cytidine monophosphate; Cytidine triphosphate; Dihydroxyacetone phosphate; Glycerol 3-phosphate; Hydrogen Ion; LPA(14:1(9Z)/0:0); Myristoleoyl-CoA; NAD; NADH; PA(14:1(9Z)/16:0); PG(14:1(9Z)/16:0); PGP(14:1(9Z)/16:0); Palmityl-CoA; Phosphate; Pyrophosphate; Water